One subsystem of C3R15 (sirno/niche_expansion_data), a genome-scale metabolic model of an organism or community that the file does not name: 19 reactions and 14 genes.
The model file names no subsystems; reactions are grouped by the subsystem or pathway that their identifiers have in BiGG, VMH, KEGG or MetaCyc, so a group may be only a fragment of its pathway.

reaction | equation | compartment | EC | gene rule | PMID
Adenosylhomocysteinase | S-Adenosyl-L-homocysteine + H2O ⇌ Adenosine + L-Homocysteine | cytosol | 3.3.1.1 | SEED_fig_6666666_289271_peg_22 | -
Cystathionine beta synthase | L-Homocysteine + L-Serine → L-Cystathionine + H2O | cytosol | 4.2.1.22 | SEED_fig_6666666_289271_peg_2312 or SEED_fig_6666666_289271_peg_626 | -
Cystathionine g lyase | L-Cystathionine + H2O → 2-Oxobutanoate + L-Cysteine + Ammonium | cytosol | 4.4.1.1 | SEED_fig_6666666_289271_peg_2013 | -
Metb1 | L-Cysteine + O Acetyl L homoserine → Acetate + L-Cystathionine + H+ | cytosol | 2.5.1.48 | SEED_fig_6666666_289271_peg_2013 | -
Cystathionine b-lyase | L-Cystathionine + H2O → L-Homocysteine + Ammonium + Pyruvate | cytosol | 4.4.1.8 | SEED_fig_6666666_289271_peg_934 | -
Methionine synthase | 5-Methyltetrahydrofolate + L-Homocysteine → H+ + L-Methionine + 5,6,7,8-Tetrahydrofolate | cytosol | 2.1.1.13 | SEED_fig_6666666_289271_peg_922 | -
Methionine adenosyltransferase | ATP + H2O + L-Methionine → S-Adenosyl-L-methionine + Phosphate + Diphosphate | cytosol | 2.5.1.6 | SEED_fig_6666666_289271_peg_969 | -
Methionine g lyase | H2O + L-Methionine → 2-Oxobutanoate + Ammonium + Methanethiol | cytosol | 4.4.1.11 | SEED_fig_6666666_289271_peg_932 | -
Methionine oxidation (spontaneous) | Hydrogen peroxide + L-Methionine → H2O + L-Methionine Sulfoxide | cytosol | - | none (spontaneous) | -
L-methionine-S-oxide reductase | L-Methionine Sulfoxide + Reduced thioredoxin → H2O + L-Methionine + Oxidized thioredoxin | cytosol | 1.8.4.14 | SEED_fig_6666666_289271_peg_1091 or SEED_fig_6666666_289271_peg_1784 or SEED_fig_6666666_289271_peg_2188 or SEED_fig_6666666_289271_peg_96 | -
Methionine oxidation 2 (spontaneous) | Hydrogen peroxide + L-Methionine → H2O + L-methionine-R-sulfoxide | cytosol | - | none (spontaneous) | -
L-methionine-R-sulfoxide reductase | L-methionine-R-sulfoxide + Reduced thioredoxin → H2O + L-Methionine + Oxidized thioredoxin | cytosol | 1.8.4.14 | SEED_fig_6666666_289271_peg_1091 or SEED_fig_6666666_289271_peg_1535 or SEED_fig_6666666_289271_peg_1783 or SEED_fig_6666666_289271_peg_2188 or SEED_fig_6666666_289271_peg_96 or (SEED_fig_6666666_289271_peg_1091 and SEED_fig_6666666_289271_peg_1783) or (SEED_fig_6666666_289271_peg_1783 and SEED_fig_6666666_289271_peg_96) | -
METS | 5-Methyltetrahydrofolate + L-Homocysteine → L-Methionine + 5,6,7,8-Tetrahydrofolate | cytosol | 2.1.1.13 | SEED_fig_6666666_289271_peg_922 | -
O-succinylhomoserine lyase (L-cysteine) | L-Cysteine + O-Succinyl-L-homoserine → L-Cystathionine + H+ + Succinate | cytosol | 2.5.1.48 | SEED_fig_6666666_289271_peg_2013 or SEED_fig_6666666_289271_peg_932 or SEED_fig_6666666_289271_peg_934 | -
Homoserine O trans acetylase | Acetyl-CoA + L-Homoserine ⇌ CoA + O Acetyl L homoserine | cytosol | 2.3.1.31 | SEED_fig_6666666_289271_peg_934 | -
O acetylhomoserine  thiol  lyase | Hydrogen sulfide + O Acetyl L homoserine → Acetate + H+ + L-Homocysteine | cytosol | 2.5.1.49 | SEED_fig_6666666_289271_peg_2013 or SEED_fig_6666666_289271_peg_934 | -
Homoserine O-succinyltransferase | L-Homoserine + Succinyl-CoA → CoA + O-Succinyl-L-homoserine | cytosol | 2.3.1.46 | - | -
O-succinylhomoserine lyase (H2S) | Hydrogen sulfide + O-Succinyl-L-homoserine → H+ + L-Homocysteine + Succinate | cytosol | 2.5.1.48 | SEED_fig_6666666_289271_peg_2013 or SEED_fig_6666666_289271_peg_934 | -
O succinylhomoserine lyase  elimination   reversible | H2O + O-Succinyl-L-homoserine → 2-Oxobutanoate + H+ + Ammonium + Succinate | cytosol | 4.2.99.9 | SEED_fig_6666666_289271_peg_2013 or SEED_fig_6666666_289271_peg_932 | -

Subsystem: Methionine Metabolism